Luo2022 - iLJ1162-genome-scale metabolic network Shewanella oneidensis MR-1 (matthew169169/aivc): Chloroalkane and chloroalkene degradation
Organism: Shewanella oneidensis MR-1
20 reactions and 8 genes.
The model file names no subsystems; reactions are grouped by the subsystem or pathway that their identifiers have in BiGG, VMH, KEGG or MetaCyc, so a group may be only a fragment of its pathway.

1. dichloromethane chloride lyase adding H2O chloride hydrolysing formaldehyde forming (rxn00428_c0_EXP_1), EC 4.5.1.3
   H2O + Dichloromethane → Formaldehyde + 2 H+ + 2 Cl-  (cytosol)
   Genes: G_SO_3769 [SO_3769]

2. dichloromethane chloride lyase adding H2O chloride hydrolysing formaldehyde forming (rxn00428_c0_EXP_2), EC 4.5.1.3
   H2O + Dichloromethane → Formaldehyde + 2 H+ + 2 Cl-  (cytosol)
   Genes: G_SO_1329 [SO_1329]

3. dichloromethane chloride lyase adding H2O chloride hydrolysing formaldehyde forming (rxn00428_c0_EXP_3), EC 4.5.1.3
   H2O + Dichloromethane → Formaldehyde + 2 H+ + 2 Cl-  (cytosol)
   Genes: G_SO_4312 [SO_4312]

4. dichloromethane chloride lyase adding H2O chloride hydrolysing formaldehyde forming (rxn00428_c0_EXP_4), EC 4.5.1.3
   H2O + Dichloromethane → Formaldehyde + 2 H+ + 2 Cl-  (cytosol)
   Genes: G_SO_3778 [SO_3778]

5. trans-3-Chloro-2-propene-1-ol:NAD+ oxidoreductase (rxn14054_c0_EXP_1), EC 1.1.1.1
   NAD + trans-3-Chloro-2-propene-1-ol → NADH + H+ + 3-Chloroallyl aldehyde  (cytosol)
   Genes: G_SO_2136 [SO_2136]

6. trans_3_Chloro_2_propene_1_ol_NAD_plus__oxidoreductase_c0 (reversible) (rxn14054_c0_REV_EXP_1), EC 1.1.1.1
   NADH + H+ + 3-Chloroallyl aldehyde → NAD + trans-3-Chloro-2-propene-1-ol  (cytosol)
   Genes: G_SO_2136 [SO_2136]

7. trans-3-Chloro-2-propene-1-ol:NAD+ oxidoreductase (rxn14054_c0_EXP_2), EC 1.1.1.1
   NAD + trans-3-Chloro-2-propene-1-ol → NADH + H+ + 3-Chloroallyl aldehyde  (cytosol)
   Genes: G_SO_2477 [SO_2477]

8. trans_3_Chloro_2_propene_1_ol_NAD_plus__oxidoreductase_c0 (reversible) (rxn14054_c0_REV_EXP_2), EC 1.1.1.1
   NADH + H+ + 3-Chloroallyl aldehyde → NAD + trans-3-Chloro-2-propene-1-ol  (cytosol)
   Genes: G_SO_2477 [SO_2477]

9. trans-3-Chloro-2-propene-1-ol:NAD+ oxidoreductase (rxn14054_c0_EXP_3), EC 1.1.1.1
   NAD + trans-3-Chloro-2-propene-1-ol → NADH + H+ + 3-Chloroallyl aldehyde  (cytosol)
   Genes: G_SO_A0164 [SO_A0164]

10. trans_3_Chloro_2_propene_1_ol_NAD_plus__oxidoreductase_c0 (reversible) (rxn14054_c0_REV_EXP_3), EC 1.1.1.1
   NADH + H+ + 3-Chloroallyl aldehyde → NAD + trans-3-Chloro-2-propene-1-ol  (cytosol)
   Genes: G_SO_A0164 [SO_A0164]

11. trans-3-Chloro-2-propene-1-ol:NAD+ oxidoreductase (rxn14054_c0_EXP_4), EC 1.1.1.1
   NAD + trans-3-Chloro-2-propene-1-ol → NADH + H+ + 3-Chloroallyl aldehyde  (cytosol)
   Genes: G_SO_1490 [SO_1490]

12. trans_3_Chloro_2_propene_1_ol_NAD_plus__oxidoreductase_c0 (reversible) (rxn14054_c0_REV_EXP_4), EC 1.1.1.1
   NADH + H+ + 3-Chloroallyl aldehyde → NAD + trans-3-Chloro-2-propene-1-ol  (cytosol)
   Genes: G_SO_1490 [SO_1490]

13. cis-3-Chloro-2-propene-1-ol:NAD+ oxidoreductase (rxn14089_c0_EXP_1), EC 1.1.1.1
   NAD + cis-3-Chloro-2-propene-1-ol → NADH + H+ + cis-3-Chloroallyl aldehyde  (cytosol)
   Genes: G_SO_2136 [SO_2136]

14. cis_3_chloro_2_propene_1_ol_NAD_plus__oxidoreductase_c0 (reversible) (rxn14089_c0_REV_EXP_1), EC 1.1.1.1
   NADH + H+ + cis-3-Chloroallyl aldehyde → NAD + cis-3-Chloro-2-propene-1-ol  (cytosol)
   Genes: G_SO_2136 [SO_2136]

15. cis-3-Chloro-2-propene-1-ol:NAD+ oxidoreductase (rxn14089_c0_EXP_2), EC 1.1.1.1
   NAD + cis-3-Chloro-2-propene-1-ol → NADH + H+ + cis-3-Chloroallyl aldehyde  (cytosol)
   Genes: G_SO_A0164 [SO_A0164]

16. cis_3_chloro_2_propene_1_ol_NAD_plus__oxidoreductase_c0 (reversible) (rxn14089_c0_REV_EXP_2), EC 1.1.1.1
   NADH + H+ + cis-3-Chloroallyl aldehyde → NAD + cis-3-Chloro-2-propene-1-ol  (cytosol)
   Genes: G_SO_A0164 [SO_A0164]

17. cis-3-Chloro-2-propene-1-ol:NAD+ oxidoreductase (rxn14089_c0_EXP_3), EC 1.1.1.1
   NAD + cis-3-Chloro-2-propene-1-ol → NADH + H+ + cis-3-Chloroallyl aldehyde  (cytosol)
   Genes: G_SO_2477 [SO_2477]

18. cis_3_chloro_2_propene_1_ol_NAD_plus__oxidoreductase_c0 (reversible) (rxn14089_c0_REV_EXP_3), EC 1.1.1.1
   NADH + H+ + cis-3-Chloroallyl aldehyde → NAD + cis-3-Chloro-2-propene-1-ol  (cytosol)
   Genes: G_SO_2477 [SO_2477]

19. cis-3-Chloro-2-propene-1-ol:NAD+ oxidoreductase (rxn14089_c0_EXP_4), EC 1.1.1.1
   NAD + cis-3-Chloro-2-propene-1-ol → NADH + H+ + cis-3-Chloroallyl aldehyde  (cytosol)
   Genes: G_SO_1490 [SO_1490]

20. cis_3_chloro_2_propene_1_ol_NAD_plus__oxidoreductase_c0 (reversible) (rxn14089_c0_REV_EXP_4), EC 1.1.1.1
   NADH + H+ + cis-3-Chloroallyl aldehyde → NAD + cis-3-Chloro-2-propene-1-ol  (cytosol)
   Genes: G_SO_1490 [SO_1490]

Genes: G_SO_3769, G_SO_1329, G_SO_4312, G_SO_3778, G_SO_2136, G_SO_2477, G_SO_A0164, G_SO_1490